Cardiolipin Biosynthesis CL(22:5(7Z,10Z,13Z,16Z,19Z)/18:0/18:1(9Z)/18:0) (SMP0319446)

Organism: Mus musculus
Category: Metabolite Pathway / Metabolic

Description:
Cardiolipin (CL) is an important component of the inner mitochondrial membrane where it constitutes about 20% of the total lipid composition. It is essential for the optimal function of numerous enzymes that are involved in mitochondrial energy metabolism (Wikipedia). Cardiolipin biosynthesis occurs mainly in the mitochondria, but there also exists an alternative synthesis route for CDP-diacylglycerol that takes place in the endoplasmic reticulum. This second route may supplement this pathway. All membrane-localized enzymes are coloured dark green in the image. First, dihydroxyacetone phosphate (or glycerone phosphate) from glycolysis is used by the cytosolic enzyme glycerol-3-phosphate dehydrogenase [NAD(+)] to synthesize sn-glycerol 3-phosphate. Second, the mitochondrial outer membrane enzyme glycerol-3-phosphate acyltransferase esterifies an acyl-group to the sn-1 position of sn-glycerol 3-phosphate to form 1-acyl-sn-glycerol 3-phosphate (lysophosphatidic acid or LPA). Third, the enzyme 1-acyl-sn-glycerol-3-phosphate acyltransferase converts LPA into phosphatidic acid (PA or 1,2-diacyl-sn-glycerol 3-phosphate) by esterifying an acyl-group to the sn-2 position of the glycerol backbone. PA is then transferred to the inner mitochondrial membrane to continue cardiolipin synthesis. Fourth, magnesium-dependent phosphatidate cytidylyltransferase catalyzes the conversion of PA into CDP-diacylglycerol. Fifth, CDP-diacylglycerol--glycerol-3-phosphate 3-phosphatidyltransferase synthesizes phosphatidylglycerophosphate (PGP). Sixth, phosphatidylglycerophosphatase and protein-tyrosine phosphatase dephosphorylates PGP to form phosphatidylglycerol (PG). Last, cardiolipin synthase catalyzes the synthesis of cardiolipin by transferring a phosphatidyl group from a second CDP-diacylglycerol to PG. It requires a divalent metal cation cofactor.

Proteins:
Glycerol-3-phosphate dehydrogenase [NAD(+)], cytoplasmic (Gpd1, P13707); Glycerol-3-phosphate dehydrogenase [NAD(+)], cytoplasmic (Gpd1, Q5DTS5); 1-Acyl-sn-glycerol-3-phosphate acyltransferase epsilon (Agpat5, Q9D1E8); 1-acyl-sn-glycerol-3-phosphate acyltransferase epsilon (Agpat5, Q8CGN6); Phosphatidate cytidylyltransferase 2 (Cds2, Q99L43); Phosphatidate cytidylyltransferase 2 (Cds2, Q6NSU1); CDP-diacylglycerol--glycerol-3-phosphate 3-phosphatidyltransferase, mitochondrial (Pgs1, Q8BHF7); CDP-diacylglycerol--glycerol-3-phosphate 3-phosphatidyltransferase, mitochondrial (Pgs1, Q8R4R7); Phosphatidylglycerophosphatase and protein-tyrosine phosphatase 1 (Ptpmt1, Q66GT5); Phosphatidylglycerophosphatase and protein-tyrosine phosphatase 1 (Ptpmt1, Q9D622); Glycerol-3-phosphate acyltransferase; Cardiolipin synthase

Genes in the diagram:
Gpam, Crls1

Metabolites:
CDP-DG(18:1(9Z)/18:0); CDP-DG(22:5(7Z,10Z,13Z,16Z,19Z)/18:0); Clupanodonoyl-CoA; Coenzyme A; Cytidine monophosphate; Cytidine triphosphate; Dihydroxyacetone phosphate; Glycerol 3-phosphate; Hydrogen Ion; LysoPA(22:5(7Z,10Z,13Z,16Z,19Z)/0:0); NAD; NADH; PA(22:5(7Z,10Z,13Z,16Z,19Z)/18:0); PG(16:0/16:0); PGP(22:5(7Z,10Z,13Z,16Z,19Z)/18:0); Phosphate; Pyrophosphate; Stearoyl-CoA; Water

Reactions among these elements:
1. Dihydroxyacetone phosphate + NADH => Glycerol 3-phosphate + NAD; catalyst: Glycerol-3-phosphate dehydrogenase [NAD(+)], cytoplasmic (Gpd1)
2. Clupanodonoyl-CoA + Glycerol 3-phosphate => Coenzyme A + LysoPA(22:5(7Z,10Z,13Z,16Z,19Z)/0:0); catalyst: Glycerol-3-phosphate acyltransferase (Gpam)
3. LysoPA(22:5(7Z,10Z,13Z,16Z,19Z)/0:0) + Stearoyl-CoA => PA(22:5(7Z,10Z,13Z,16Z,19Z)/18:0) + Coenzyme A; catalyst: 1-Acyl-sn-glycerol-3-phosphate acyltransferase epsilon (Agpat5)
4. Cytidine triphosphate + PA(22:5(7Z,10Z,13Z,16Z,19Z)/18:0) => Pyrophosphate + CDP-DG(22:5(7Z,10Z,13Z,16Z,19Z)/18:0); catalyst: Phosphatidate cytidylyltransferase 2 (Cds2)
5. CDP-DG(22:5(7Z,10Z,13Z,16Z,19Z)/18:0) + Glycerol 3-phosphate => PGP(22:5(7Z,10Z,13Z,16Z,19Z)/18:0) + Cytidine monophosphate; catalyst: CDP-diacylglycerol--glycerol-3-phosphate 3-phosphatidyltransferase, mitochondrial (Pgs1)

References:
PMID 3027100, PMID 3755721, PMID 3015943, PMID 1721057, PMID 16682971, PMID 16141072